One subsystem of Lactobacillus reuteri strain 117r (Tjmoutinho/Lactobacillus), a genome-scale metabolic model of Limosilactobacillus reuteri: 6 reactions and 5 genes.
The model file names no subsystems; reactions are grouped by the subsystem or pathway that their identifiers have in BiGG, VMH, KEGG or MetaCyc, so a group may be only a fragment of its pathway.

1. alpha,alpha-Trehalose:orthophosphate beta-D-glucosyltransferase, EC 2.4.1.64
   Phosphate + TRHL <-> D-Glucose + beta-D-Glucose 1-phosphate  (cytosol)
   Genes: 1598_._324_._peg_._999

2. Maltose:phosphate 1-beta-D-glucosyltransferase, EC 2.4.1.8
   Phosphate + Maltose <-> D-Glucose + beta-D-Glucose 1-phosphate  (cytosol)
   Genes: 1598_._324_._peg_._999

3. Maltodextrin glucosidase (maltotriose), EC 2.4.1.8, 3.2.1.20
   H2O + Amylotriose <-> D-Glucose + Maltose  (cytosol)
   Genes: 1598_._324_._peg_._1291

4. maltose glucohydrolase, EC 3.2.1.20
   H2O + Maltose -> 2 D-Glucose  (cytosol)
   Genes: 1598_._324_._peg_._1291 or 1598_._324_._peg_._545

5. beta-D-Glucose 1-phosphate 1,6-phosphomutase, EC 5.4.2.6
   beta-D-Glucose 1-phosphate <-> beta-D-Glucose 6-phosphate  (cytosol)
   Genes: 1598_._324_._peg_._998 or 1598_._324_._peg_._998

6. sucrose:phosphate alpha-D-glucosyltransferase, EC 2.4.1.7
   Phosphate + Sucrose <-> D-Fructose + Glucose-1-phosphate  (cytosol)
   Genes: 1598_._324_._peg_._2207

Subsystem: Starch and sucrose metabolism